Pentose phosphate pathway - Corynebacterium diphtheriae BH8
KEGG pathway cdb00030
Organism: Corynebacterium diphtheriae BH8 (Prokaryotes > Bacteria > Actinomycetota > Corynebacterium)
Derived from the reference map by orthology, which does not show that the pathway is active here.
Class: Metabolism > Carbohydrate metabolism

Pentose phosphate pathway (Pentose phosphate cycle) (module M00004, complete in this genome):
Step 1: beta-D-Glucose 6-phosphate => D-Glucono-1,5-lactone 6-phosphate. beta-D-Glucose 6-phosphate + NADP+ <=> D-Glucono-1,5-lactone 6-phosphate + NADPH + H+ (R02736, EC 1.1.1.363, 1.1.1.49). Catalysed by glucose-6-phosphate 1-dehydrogenase: zwf (CDBH8_1281). Alternatively: beta-D-Glucose 6-phosphate + NAD+ <=> D-Glucono-1,5-lactone 6-phosphate + NADH + H+ (R10907, EC 1.1.1.363). Catalysed by glucose-6-phosphate 1-dehydrogenase: zwf.
Step 2: D-Glucono-1,5-lactone 6-phosphate => 6-Phospho-D-gluconate. D-Glucono-1,5-lactone 6-phosphate + H2O <=> 6-Phospho-D-gluconate (R02035, EC 3.1.1.31). Catalysed by 6-phosphogluconolactonase: pgl (CDBH8_1283).
Step 3: 6-Phospho-D-gluconate => D-Ribulose 5-phosphate. 6-Phospho-D-gluconate + NADP+ <=> D-Ribulose 5-phosphate + CO2 + NADPH + H+ (R01528, EC 1.1.1.44). Catalysed by 6-phosphogluconate dehydrogenase: gnd (CDBH8_1194). Alternatively: 6-Phospho-D-gluconate + NAD+ <=> D-Ribulose 5-phosphate + CO2 + NADH + H+ (R10221, EC 1.1.1.343). Catalysed by 6-phosphogluconate dehydrogenase: gnd.
Step 4: D-Ribulose 5-phosphate <=> D-Xylulose 5-phosphate (R01529, EC 5.1.3.1). Catalysed by ribulose-phosphate 3-epimerase: rpe (CDBH8_1297).
Step 5: From the product of step 3: D-Ribulose 5-phosphate <=> D-Ribose 5-phosphate. D-Ribose 5-phosphate <=> D-Ribulose 5-phosphate (R01056, EC 5.3.1.6). Catalysed by ribose 5-phosphate isomerase B: rpi (CDBH8_1768).
Step 6: D-Ribose 5-phosphate + D-Xylulose 5-phosphate <=> Sedoheptulose 7-phosphate + D-Glyceraldehyde 3-phosphate. Sedoheptulose 7-phosphate + D-Glyceraldehyde 3-phosphate <=> D-Ribose 5-phosphate + D-Xylulose 5-phosphate (R01641, EC 2.2.1.1). Catalysed by transketolase: tkt (CDBH8_1279).
Step 7: Sedoheptulose 7-phosphate + D-Glyceraldehyde 3-phosphate <=> D-Erythrose 4-phosphate + D-Fructose 6-phosphate (R08575, EC 2.2.1.2). Catalysed by transaldolase: tal (CDBH8_1280).
Step 8: D-Erythrose 4-phosphate + D-Xylulose 5-phosphate <=> D-Fructose 6-phosphate + D-Glyceraldehyde 3-phosphate. D-Fructose 6-phosphate + D-Glyceraldehyde 3-phosphate <=> D-Erythrose 4-phosphate + D-Xylulose 5-phosphate (R01067, EC 2.2.1.1). Catalysed by transketolase: tkt.
Step 9: D-Fructose 6-phosphate <=> alpha-D-Glucose 6-phosphate. alpha-D-Glucose 6-phosphate <=> D-Fructose 6-phosphate (R13199, EC 5.3.1.9). Catalysed by glucose-6-phosphate isomerase: pgi (CDBH8_0789).
Step 10: alpha-D-Glucose 6-phosphate <=> beta-D-Glucose 6-phosphate (R02739, EC 5.3.1.9). Catalysed by glucose-6-phosphate isomerase: pgi.

Formaldehyde assimilation, ribulose monophosphate pathway (module M00345, partly present):
Step 1: D-Ribulose 5-phosphate + Formaldehyde <=> D-arabino-Hex-3-ulose 6-phosphate. Reaction R05338. No gene is listed for this step.
Step 2: D-arabino-Hex-3-ulose 6-phosphate <=> D-Fructose 6-phosphate. Reaction R05339. No gene is listed for this step.
Step 3: D-Fructose 6-phosphate => D-Fructose 1,6-bisphosphate. ATP + D-Fructose 6-phosphate <=> ADP + D-Fructose 1,6-bisphosphate (R00756, EC 2.7.1.11). Catalysed by ATP-dependent phosphofructokinase / diphosphate-dependent phosphofructokinase: pfkA (CDBH8_1067).
Step 4: D-Fructose 1,6-bisphosphate <=> D-Glyceraldehyde 3-phosphate. D-Fructose 1,6-bisphosphate <=> Glycerone phosphate + D-Glyceraldehyde 3-phosphate (R01068, EC 4.1.2.13). Catalysed by fructose-bisphosphate aldolase, class II: fda (CDBH8_2054).

Further reactions:
  D-Ribose 5-phosphate <=> 5-Phospho-alpha-D-ribose 1-diphosphate. ATP + D-Ribose 5-phosphate <=> AMP + 5-Phospho-alpha-D-ribose 1-diphosphate (R01049, EC 2.7.6.1). Catalysed by ribose-phosphate pyrophosphokinase: prsA (CDBH8_0855).
  D-Fructose 6-phosphate <=> D-Fructose 1,6-bisphosphate. Diphosphate + D-Fructose 6-phosphate <=> Orthophosphate + D-Fructose 1,6-bisphosphate (R00764, EC 2.7.1.90). Catalysed by ATP-dependent phosphofructokinase / diphosphate-dependent phosphofructokinase: pfkA.
  D-Fructose 1,6-bisphosphate => D-Fructose 6-phosphate. D-Fructose 1,6-bisphosphate + H2O <=> D-Fructose 6-phosphate + Orthophosphate (R00762, EC 3.1.3.11). Catalysed by fructose-1,6-bisphosphatase II: fbp (CDBH8_0889).
  alpha-D-Glucose 6-phosphate <=> beta-D-Fructose 6-phosphate (R02740, EC 5.3.1.9). Catalysed by glucose-6-phosphate isomerase: pgi.
  D-Gluconic acid => 6-Phospho-D-gluconate. ATP + D-Gluconic acid <=> ADP + 6-Phospho-D-gluconate (R01737, EC 2.7.1.12). Catalysed by gluconokinase: gntK (CDBH8_0206).
  D-Ribose <=> D-Ribose 5-phosphate. ATP + D-Ribose <=> ADP + D-Ribose 5-phosphate (R01051, EC 2.7.1.15). Catalysed by ribokinase: rbsK (CDBH8_0613).
  alpha-D-Ribose 1-phosphate <=> D-Ribose 5-phosphate (R01057, EC 5.4.2.2). Catalysed by phosphoglucomutase: pgm (CDBH8_1846).
  2-Deoxy-D-ribose 5-phosphate <=> D-Glyceraldehyde 3-phosphate. 2-Deoxy-D-ribose 5-phosphate <=> D-Glyceraldehyde 3-phosphate + Acetaldehyde (R01066, EC 4.1.2.4). Catalysed by deoxyribose-phosphate aldolase: deoC (CDBH8_0225).
  Deoxyribose <=> 2-Deoxy-D-ribose 5-phosphate. 2-Deoxy-D-ribose 5-phosphate + ADP <=> Deoxyribose + ATP (R02750, EC 2.7.1.15). Catalysed by ribokinase: rbsK.

Modules complete in this genome:
  Pentose phosphate pathway (Pentose phosphate cycle) (M00004)
  PRPP biosynthesis, ribose-5P => PRPP (M00005)
  Pentose phosphate pathway, oxidative phase, glucose-6P => ribulose-5P (M00006)
  Pentose phosphate pathway, non-oxidative phase, fructose-6P => ribose-5P (M00007)
